Cardiolipin Biosynthesis CL(a-13:0/i-16:0/i-17:0/a-15:0)[rac] (PW540490)

Organism: Mus musculus
Category: Metabolic
Propagated by homology from PW455968

Description
Cardiolipin (CL) is an important component of the inner mitochondrial membrane where it constitutes about 20% of the total lipid composition. It is essential for the optimal function of numerous enzymes that are involved in mitochondrial energy metabolism (Wikipedia). Cardiolipin biosynthesis occurs mainly in the mitochondria, but there also exists an alternative synthesis route for CDP-diacylglycerol that takes place in the endoplasmic reticulum. This second route may supplement this pathway. All membrane-localized enzymes are coloured dark green in the image. First, dihydroxyacetone phosphate (or glycerone phosphate) from glycolysis is used by the cytosolic enzyme glycerol-3-phosphate dehydrogenase [NAD(+)] to synthesize sn-glycerol 3-phosphate. Second, the mitochondrial outer membrane enzyme glycerol-3-phosphate acyltransferase esterifies an acyl-group to the sn-1 position of sn-glycerol 3-phosphate to form 1-acyl-sn-glycerol 3-phosphate (lysophosphatidic acid or LPA). Third, the enzyme 1-acyl-sn-glycerol-3-phosphate acyltransferase converts LPA into phosphatidic acid (PA or 1,2-diacyl-sn-glycerol 3-phosphate) by esterifying an acyl-group to the sn-2 position of the glycerol backbone. PA is then transferred to the inner mitochondrial membrane to continue cardiolipin synthesis. Fourth, magnesium-dependent phosphatidate cytidylyltransferase catalyzes the conversion of PA into CDP-diacylglycerol. Fifth, CDP-diacylglycerol--glycerol-3-phosphate 3-phosphatidyltransferase synthesizes phosphatidylglycerophosphate (PGP). Sixth, phosphatidylglycerophosphatase and protein-tyrosine phosphatase dephosphorylates PGP to form phosphatidylglycerol (PG). Last, cardiolipin synthase catalyzes the synthesis of cardiolipin by transferring a phosphatidyl group from a second CDP-diacylglycerol to PG. It requires a divalent metal cation cofactor.

Reactions among these elements
1. Dihydroxyacetone phosphate + NADH => Glycerol 3-phosphate + NAD; catalyst: Glycerol-3-phosphate dehydrogenase [NAD(+)], cytoplasmic (Gpd1)
2. Anteisotridecanoyl-CoA + Glycerol 3-phosphate => Coenzyme A + LysoPA(a-13:0/0:0); catalyst: Glycerol-3-phosphate acyltransferase
3. LysoPA(a-13:0/0:0) + Isohexadecanoyl-CoA => PA(a-13:0/i-16:0) + Coenzyme A; catalyst: 1-Acyl-sn-glycerol-3-phosphate acyltransferase epsilon
4. Cytidine triphosphate + PA(a-13:0/i-16:0) => Pyrophosphate + CDP-DG(a-13:0/i-16:0); catalyst: Phosphatidate cytidylyltransferase 2
5. CDP-DG(a-13:0/i-16:0) + Glycerol 3-phosphate => PGP(a-13:0/i-16:0) + Cytidine monophosphate; catalyst: CDP-diacylglycerol--glycerol-3-phosphate 3-phosphatidyltransferase, mitochondrial

Proteins
Glycerol-3-phosphate dehydrogenase [NAD(+)], cytoplasmic (Gpd1, P13707); Glycerol-3-phosphate dehydrogenase [NAD(+)], cytoplasmic (Gpd1, Q5DTS5); 1-Acyl-sn-glycerol-3-phosphate acyltransferase epsilon (Agpat5, Q9D1E8); 1-acyl-sn-glycerol-3-phosphate acyltransferase epsilon (Agpat5, Q8CGN6); Phosphatidate cytidylyltransferase 2 (Cds2, Q99L43); Phosphatidate cytidylyltransferase 2 (Cds2, Q6NSU1); CDP-diacylglycerol--glycerol-3-phosphate 3-phosphatidyltransferase, mitochondrial (Pgs1, Q8BHF7); CDP-diacylglycerol--glycerol-3-phosphate 3-phosphatidyltransferase, mitochondrial (Pgs1, Q8R4R7); Phosphatidylglycerophosphatase and protein-tyrosine phosphatase 1 (Ptpmt1, Q66GT5); Phosphatidylglycerophosphatase and protein-tyrosine phosphatase 1 (Ptpmt1, Q9D622); Glycerol-3-phosphate acyltransferase; Cardiolipin synthase

Genes in the diagram
Gpam, Crls1

Metabolites
Anteisotridecanoyl-CoA; CDP-DG(a-13:0/i-16:0); CDP-DG(i-17:0/a-15:0); Coenzyme A; Cytidine monophosphate; Cytidine triphosphate; Dihydroxyacetone phosphate; Glycerol 3-phosphate; Hydrogen Ion; Isohexadecanoyl-CoA; LysoPA(a-13:0/0:0); NAD; NADH; PA(a-13:0/i-16:0); PG(16:0/16:0); PGP(a-13:0/i-16:0); Phosphate; Pyrophosphate; Water